bin.6.strict (franciscozorrilla/metaGEM): Purine and Pyrimidine Biosynthesis
Organism: an organism or community that the file does not name
13 reactions and 4 genes.
The model file names no subsystems; reactions are grouped by the subsystem or pathway that their identifiers have in BiGG, VMH, KEGG or MetaCyc, so a group may be only a fragment of its pathway.

1. Aspartate carbamoyltransferase (ASPCT), EC 2.1.3.2
   L-Aspartate + Carbamoyl phosphate => N-Carbamoyl-L-aspartate + H+ + Phosphate  (cytosol)

2. Dihydroorotase (DHORTS), EC 3.5.2.3
   (S)-Dihydroorotate + H2O <=> N-Carbamoyl-L-aspartate + H+  (cytosol)
   Genes: NODE_96_length_4543_cov_3_439394

3. CTP synthase (glutamine) (CTPS2), EC 6.3.4.2
   ATP + L-Glutamine + H2O + UTP => ADP + CTP + L-Glutamate + 2 H+ + Phosphate  (cytosol)
   Genes: NODE_43_length_16647_cov_4_122348

4. Dihydoorotic acid dehydrogenase  irreversible (DHORDi), EC 1.3.99.11
   (S)-Dihydroorotate + O2 => Hydrogen peroxide + Orotate  (cytosol)

5. Orotate phosphoribosyltransferase (ORPT), EC 2.4.2.10
   Orotidine 5'-phosphate + Diphosphate <=> Orotate + 5-Phospho-alpha-D-ribose 1-diphosphate  (cytosol)

6. Glutamine phosphoribosyldiphosphate amidotransferase (GLUPRT), EC 2.4.2.14
   L-Glutamine + H2O + 5-Phospho-alpha-D-ribose 1-diphosphate => L-Glutamate + Diphosphate + 5-Phospho-beta-D-ribosylamine  (cytosol)

7. Phosphoribosylglycinamide synthase (PRAGSr), EC 6.3.4.13
   ATP + Glycine + 5-Phospho-beta-D-ribosylamine <=> ADP + N1-(5-Phospho-D-ribosyl)glycinamide + H+ + Phosphate  (cytosol)

8. GAR transformylase-T (GART), EC 2.1.2.-
   ATP + Formate + N1-(5-Phospho-D-ribosyl)glycinamide => ADP + N2-Formyl-N1-(5-phospho-D-ribosyl)glycinamide + H+ + Phosphate  (cytosol)

9. Phosphoribosylformylglycinamidine synthase (PRFGS), EC 6.3.5.3
   ATP + N2-Formyl-N1-(5-phospho-D-ribosyl)glycinamide + L-Glutamine + H2O => ADP + 2-(Formamido)-N1-(5-phospho-D-ribosyl)acetamidine + L-Glutamate + H+ + Phosphate  (cytosol)
   Genes: NODE_35_length_19976_cov_4_561468

10. Phosphoribosylaminoimidazole synthase (PRAIS), EC 6.3.3.1
   ATP + 2-(Formamido)-N1-(5-phospho-D-ribosyl)acetamidine => ADP + 5-amino-1-(5-phospho-D-ribosyl)imidazole + 2 H+ + Phosphate  (cytosol)

11. IMP dehydrogenase (IMPD), EC 1.1.1.205
   H2O + IMP + NAD+ => H+ + NADH + Xanthosine 5'-phosphate  (cytosol)

12. GMP synthase (GMPS2), EC 6.3.5.2
   ATP + L-Glutamine + H2O + Xanthosine 5'-phosphate => AMP + L-Glutamate + GMP + 2 H+ + Diphosphate  (cytosol)
   Genes: NODE_9_length_43856_cov_4_318235

13. Orotidine-5'-phosphate decarboxylase (OMPDC), EC 4.1.1.23
   H+ + Orotidine 5'-phosphate => CO2 + UMP  (cytosol)

Genes: NODE_43_length_16647_cov_4_122348, NODE_96_length_4543_cov_3_439394, NODE_9_length_43856_cov_4_318235, NODE_35_length_19976_cov_4_561468